1-Acyl-sn-glycero-3-phosphoglycerol (N-C12:0) metabolism (SMP0711816)

Organism: Methylovorus glucosetrophus SIP3-4
Category: Metabolite Pathway / Metabolic
Propagated by homology from SMP0653493

Description:
The metabolism of 1-Acyl-sn-glycero-3-phosphoethanolamine compounds represents a tightly coordinated sequence of biosynthetic and degradative processes that connect lipid metabolism with central carbon pathways such as glycolysis. The pathway typically begins with the formation of glycerol 3-phosphate, generated through the NADPH-dependent reduction of dihydroxyacetone phosphate (DHAP) by glycerol-3-phosphate dehydrogenase, linking the lipid pathway to glycolytic intermediates. This glycerol 3-phosphate then serves as a foundational scaffold for phospholipid biosynthesis. In the first acylation step, glycerol-3-phosphate acyltransferase transfers an acyl group from a corresponding acyl-CoA (such as lauroyl-, myristoyl-, or palmitoyl-CoA) to the sn-1 position, producing a lysophosphatidic acid (LysoPA) species. A second acyl chain, typically unsaturated, is added at the sn-2 position by 1-acylglycerol-3-phosphate O-acyltransferase, forming a fully acylated phosphatidic acid (PA). This PA is then activated by CDP-diglyceride synthetase using cytidine triphosphate (CTP) to yield CDP-diacylglycerol (CDP-DG), a key intermediate in the biosynthesis of phospholipids. Through the action of phosphatidylserine synthase, L-serine is incorporated to form phosphatidylserine (PS), which is subsequently decarboxylated by phosphatidylserine decarboxylase to produce phosphatidylethanolamine (PE). This PE can then undergo N-acylation of its ethanolamine headgroup, catalyzed by phospholipase A1, which transfers an additional acyl group (often saturated) from an acyl-CoA to form 1-Acyl-sn-glycero-3-phosphoethanolamine (N-acyl-PE). At this point, the N-acyl-PE molecule may function as a membrane-associated signaling or structural lipid. However, it can also be routed back into central metabolism. Glycerophosphoryl diester phosphodiesterase hydrolyzes the compound to yield 1-acyl-sn-glycerol 3-phosphate, ethanolamine, and a proton. The liberated ethanolamine is further catabolized by ethanolamine ammonia-lyase, which converts it into acetaldehyde and ammonia. Acetaldehyde is then oxidized by acetaldehyde dehydrogenase in the presence of NAD⁺ and Coenzyme A to form acetyl-CoA, a core metabolic intermediate that feeds directly into the TCA cycle or glycolysis via the acetyl-CoA.